Pyruvate metabolism in Gardnerella vaginalis
Subsystem of 2702.171 (emmamglass/bacterialvaginosis_interactions), a genome-scale metabolic model of Gardnerella vaginalis. It holds 4 reactions and 4 genes.
The model file names no subsystems; reactions are grouped by the subsystem or pathway that their identifiers have in BiGG, VMH, KEGG or MetaCyc, so a group may be only a fragment of its pathway.
Gene identifiers with a prefix, such as hde:HDEF_2129, appear to be sequence matches in KEGG and can belong to other species.

1. Glyoxalase Ii, EC 3.1.2.6
   (R)-S-Lactoylglutathione + H2O <-> GSH + D-Lactate + H+  (cytosol)
   Genes: hde:HDEF_2129

2. NTP:pyruvate O2-phosphotransferase, EC 2.7.1.40
   NTP + Pyruvate <-> NDP + Phosphoenolpyruvate + H+  (cytosol)
   Genes: gva:HMPREF0424_0607

3. Phosphoenolpyruvate Carboxylase, EC 4.1.1.31
   H2O + CO2 + Phosphoenolpyruvate <-> Oxaloacetate + Phosphate + H+  (cytosol)
   Genes: gva:HMPREF0424_0018

4. Pyruvate Formate Lyase, EC 2.3.1.54
   CoA + Pyruvate <-> Acetyl-CoA + Formate  (cytosol)
   Genes: gva:HMPREF0424_0886